Lactobacillus taiwanensis strain 103n (Tjmoutinho/Lactobacillus): Exchange and demand reactions
Organism: Lactobacillus taiwanensis
91 reactions.

Boundary reactions, extracellular, both ways: H+; L-methionine R-oxide; Pb; Glycine; L-alanylglycine; ala-L-Thr-L; ala-L-glu-L; Salicin; Cd2+; GLUM; D-Fructose; Glycerol-3-phosphate; H2O; Cu2+; D-Mannitol; Cys-Gly; L-Arginine; Ornithine; Maltose; Glycerol; Gly-Met; Phosphate; L-Methionine; Zn2+; ala-L-asp-L; Sucrose; Dulcose; Gly-Phe; D-Serine; L-Serine; D-Methionine; N-Acetyl-D-glucosamine; Butyro-betaine; Gly-Cys; Ursin; LACT; XAN; Gly-Gln; Riboflavin; Sorbitol; D-Alanine; Mg; D-Mannose; BET; Gly-Tyr; fe3; Na+; Co2+; ARSENOBETAINE; L-Methionine S-oxide; Cl-; Hg2+; Ala-Leu; gly-asp-L; D-Glucose; TRHL; HYXN; crotonobetaine; gly-pro-L; Gly-Leu; O2; gly-glu-L; Ala-Gln; Uracil; met-L-ala-L; gly-asn-L; K+; Ala-His; Thiamin; CELB; CO2; Mn2+; meso-2,6-Diaminopimelate; CoA; L-Isoleucine; Ca2+; Dephospho-CoA; L-Valine; Heme; Folate; Putrescine; Adenosine; Menaquinone 7; Spermidine; L-Lysine; Sulfate; NADP; L-Tryptophan; ocdca; Guanosine.

Boundary reactions, cytosol, both ways: Biomass.